Cardiolipin Biosynthesis CL(18:1(9Z)/18:4(6Z,9Z,12Z,15Z)/16:1(9Z)/22:6(4Z,7Z,10Z,13Z,16Z,19Z)) (SMP0214986)

Organism: Homo sapiens
Category: Metabolite Pathway / Metabolic

Reactions among these elements:
1. Dihydroxyacetone phosphate + NADH => Glycerol 3-phosphate + NAD; catalyst: Glycerol-3-phosphate dehydrogenase [NAD(+)], cytoplasmic (GPD1)
2. Oleoyl-CoA + Glycerol 3-phosphate => Coenzyme A + LysoPA(18:1(9Z)/0:0); catalyst: Glycerol-3-phosphate acyltransferase (GPAM), glycerol-3-phosphate acyltransferase
3. LysoPA(18:1(9Z)/0:0) + Stearidonoyl-CoA => Coenzyme A + PA(18:1(9Z)/18:4(6Z,9Z,12Z,15Z)); catalyst: 1-Acyl-sn-glycerol-3-phosphate acyltransferase epsilon

Proteins:
Glycerol-3-phosphate dehydrogenase [NAD(+)], cytoplasmic (GPD1, P21695); 1-Acyl-sn-glycerol-3-phosphate acyltransferase epsilon (AGPAT5, Q9NUQ2); Phosphatidate cytidylyltransferase 2 (CDS2, O95674); CDP-diacylglycerol--glycerol-3-phosphate 3-phosphatidyltransferase, mitochondrial (PGS1, Q32NB8); Phosphatidylglycerophosphatase and protein-tyrosine phosphatase 1 (PTPMT1, Q8WUK0); Cardiolipin synthase (CRLS1, Q9UJA2); Glycerol-3-phosphate acyltransferase

Genes in the diagram:
GPAM

Metabolites:
CDP-DG(16:1(9Z)/22:6(4Z,7Z,10Z,13Z,16Z,19Z)); Coenzyme A; Cytidine monophosphate; Cytidine triphosphate; Dihydroxyacetone phosphate; Glycerol 3-phosphate; Hydrogen Ion; LysoPA(18:1(9Z)/0:0); NAD; NADH; Oleoyl-CoA; PA(18:1(9Z)/18:4(6Z,9Z,12Z,15Z)); PG(16:0/16:0); Phosphate; Pyrophosphate; Stearidonoyl-CoA; Water

Summary:
Cardiolipin (CL) is an important component of the inner mitochondrial membrane where it constitutes about 20% of the total lipid composition. It is essential for the optimal function of numerous enzymes that are involved in mitochondrial energy metabolism (Wikipedia). Cardiolipin biosynthesis occurs mainly in the mitochondria, but there also exists an alternative synthesis route for CDP-diacylglycerol that takes place in the endoplasmic reticulum. This second route may supplement this pathway. All membrane-localized enzymes are coloured dark green in the image. First, dihydroxyacetone phosphate (or glycerone phosphate) from glycolysis is used by the cytosolic enzyme glycerol-3-phosphate dehydrogenase [NAD(+)] to synthesize sn-glycerol 3-phosphate. Second, the mitochondrial outer membrane enzyme glycerol-3-phosphate acyltransferase esterifies an acyl-group to the sn-1 position of sn-glycerol 3-phosphate to form 1-acyl-sn-glycerol 3-phosphate (lysophosphatidic acid or LPA). Third, the enzyme 1-acyl-sn-glycerol-3-phosphate acyltransferase converts LPA into phosphatidic acid (PA or 1,2-diacyl-sn-glycerol 3-phosphate) by esterifying an acyl-group to the sn-2 position of the glycerol backbone. PA is then transferred to the inner mitochondrial membrane to continue cardiolipin synthesis. Fourth, magnesium-dependent phosphatidate cytidylyltransferase catalyzes the conversion of PA into CDP-diacylglycerol. Fifth, CDP-diacylglycerol--glycerol-3-phosphate 3-phosphatidyltransferase synthesizes phosphatidylglycerophosphate (PGP). Sixth, phosphatidylglycerophosphatase and protein-tyrosine phosphatase dephosphorylates PGP to form phosphatidylglycerol (PG). Last, cardiolipin synthase catalyzes the synthesis of cardiolipin by transferring a phosphatidyl group from a second CDP-diacylglycerol to PG. It requires a divalent metal cation cofactor.

References:
PMID 16678169, PMID 21173190, PMID 22409430, PMID 18238778, PMID 16460752, PMID 24549054, PMID 7772607, PMID 14702039, PMID 17974005